Transport reactions in Homo sapiens (part 8 of 23)
Subsystem of Generic genome-scale metabolic model of Homo sapiens (QuantitativeBiology/ai-hackathon-humangem), a genome-scale metabolic model of Homo sapiens. It holds 4018 reactions and 538 genes.

1013. transport of L-carnitine (cytosol to endoplasmic reticulum) (MAR02777)
   L-carnitine [cytosol] ⇌ L-carnitine [endoplasmic reticulum]
   Genes: SLC22A5
   Evidence: PMID 10460205, 1296165, 16288981, 17466261, 2199597, 6219439, 6361812, 8353366

1014. transport of linolenate (cytosol to extracellular) (MAR00351)
   ATP [cytosol] + H2O [cytosol] + linolenate [cytosol] → ADP [cytosol] + H+ [cytosol] + linolenate [extracellular] + Pi [cytosol]
   Evidence: PMID 16858612

1015. transport of linolenate (cytosol to extracellular) (MAR00348)
   linolenate [extracellular] → linolenate [cytosol]
   Genes: SLC27A6 or FABP3 or SLC27A1 or CD36 or SLC27A3 or FABP2 or FABP1 or FABP7 or FABP5 or SLC27A4 or FABP6 or FABP4 or FABP12 or FABP9
   Evidence: PMID 12883891, 12856180, 11023036, 1554704, 18021224, 4553030, 793184, 8725559, 8781017, 12739169

1016. Utilized Transport (MAR02477)
   dihomo-gamma-linolenate [endoplasmic reticulum] + L-carnitine [cytosol] → dihomo-gamma-linolenate [cytosol] + L-carnitine [endoplasmic reticulum]
   Evidence: PMID 17466261

1017. transport of dihomo-gamma-linolenate (cytosol to extracellular) (MAR00407)
   ATP [cytosol] + dihomo-gamma-linolenate [cytosol] + H2O [cytosol] → ADP [cytosol] + dihomo-gamma-linolenate [extracellular] + H+ [cytosol] + Pi [cytosol]
   Genes: ABCA1
   Evidence: PMID 16858612, 24653705, 9831619, 5555776, 23104810

1018. transport of dihomo-gamma-linolenate (cytosol to extracellular) (MAR00404)
   dihomo-gamma-linolenate [extracellular] → dihomo-gamma-linolenate [cytosol]
   Genes: SLC27A6 or FABP3 or SLC27A1 or CD36 or SLC27A3 or FABP2 or FABP1 or FABP7 or FABP5 or SLC27A4 or FABP6 or FABP4 or FABP12 or FABP9
   Evidence: PMID 12856180, 12883891, 11023036, 1554704, 18021224, 4553030, 793184, 8725559, 8781017, 12739169

1019. transport of L-carnitine (cytosol to mitochondria) (MAR02590)
   L-carnitine [cytosol] → L-carnitine [mitochondria]
   Genes: SLC25A20
   Evidence: PMID 10460205, 1296165, 16288981, 17466261, 2199597, 6219439, 6361812, 8353366

1020. Transport of Hexadecenoate (N-C16:1) via Carnitine Antiport (MAR11303), EC 2.7.8.27
   L-carnitine [extracellular] + palmitolate [cytosol] ⇌ L-carnitine [cytosol] + palmitolate [extracellular]
   Evidence: PMID 22041191

1021. transport of palmitolate (cytosol to extracellular) (MAR00225)
   palmitolate [extracellular] → palmitolate [cytosol]
   Genes: SLC27A6 or FABP3 or SLC27A1 or CD36 or SLC27A3 or FABP2 or FABP1 or FABP7 or FABP5 or SLC27A4 or FABP6 or FABP4 or FABP12 or FABP9
   Evidence: PMID 12856180, 12883891, 11023036, 1554704, 18021224, 4553030, 793184, 8725559, 8781017, 12739169

1022. transport of palmitolate (cytosol to extracellular) (MAR00231)
   ATP [cytosol] + H2O [cytosol] + palmitolate [cytosol] → ADP [cytosol] + H+ [cytosol] + palmitolate [extracellular] + Pi [cytosol]
   Evidence: PMID 16858612

1023. Transport of Octadecenoyl Coeznyme A into the Enterocytes (MAR07155)
   2 oleate [cytosol] ⇌ 2 oleate [endoplasmic reticulum]
   Genes: FABP1
   Evidence: PMID 9555061, 18511927, 9054409, 9082452, 19019918
   Note: https://doi.org/doi:10.7282/T3VX0GPX

1024. Palmitate Er Export (MAR01435)
   palmitate [endoplasmic reticulum] → palmitate [cytosol]

1025. transport of palmitate (cytosol to extracellular) (MAR00224)
   ATP [cytosol] + H2O [cytosol] + palmitate [cytosol] → ADP [cytosol] + H+ [cytosol] + palmitate [extracellular] + Pi [cytosol]
   Genes: ABCA1
   Evidence: PMID 16858612

1026. transport of palmitate (cytosol to extracellular) (MAR00216)
   palmitate [extracellular] → palmitate [cytosol]
   Genes: SLC27A6 or FABP3 or SLC27A1 or CD36 or SLC27A3 or FABP2 or FABP1 or FABP7 or FABP5 or SLC27A4 or FABP6 or FABP4 or FABP12 or FABP9
   Evidence: PMID 12883891, 12856180, 11023036, 1554704, 18021224, 4553030, 793184, 8725559, 8781017, 12739169

1027. ATP-Binding Cassette (ABC) Tcdb:3.A.1.203.3 (MAR02425)
   ATP [cytosol] + H2O [cytosol] + palmitate [cytosol] → ADP [cytosol] + H+ [cytosol] + palmitate [peroxisome] + Pi [cytosol]
   Genes: ABCD1
   Evidence: PMID 18619829

1028. transport of palmitate (cytosol to peroxisome) (MAR09678)
   palmitate [peroxisome] → palmitate [cytosol]

1029. Transport of Hexadecanoate (MAR07157)
   ATP [cytosol] + CoA [cytosol] + palmitate [extracellular] → AMP [cytosol] + palmitoyl-CoA [cytosol] + PPi [cytosol]
   Genes: SLC27A4
   Evidence: PMID 10518211, 20086080, 12856180, 26635907

1030. Fatty Acid Intracellular Transport (MAR01633)
   palmitoyl-CoA [cytosol] ⇌ palmitoyl-CoA [peroxisome]

1031. transport of palmitoyl-CoA (cytosol to peroxisome) (MAR03011)
   ATP [cytosol] + H2O [cytosol] + palmitoyl-CoA [cytosol] → ADP [cytosol] + H+ [cytosol] + palmitoyl-CoA [peroxisome] + Pi [cytosol]
   Genes: IDH3G or PDZD4 or ABCD1 or SRPK3 or BCAP31
   Evidence: PMID 18619829

1032. transport of palmitoyl-CoA (MAR07190)
   2 palmitoyl-CoA [cytosol] ⇌ 2 palmitoyl-CoA [endoplasmic reticulum]
   Genes: FABP1
   Evidence: PMID 9555061, 18511927, 9054409, 9082452, 19019918
   Note: https://doi.org/doi:10.7282/T3VX0GPX

1033. transport of palmitate (cytosol to extracellular) (MAR08939), EC 6.2.1.-
   Na+ [extracellular] + palmitate [extracellular] → Na+ [cytosol] + palmitate [cytosol]
   Genes: SLC27A6 or SLC27A1 or SLC27A3 or SLC27A4

1034. Carnitine Transport by Atb0 (MAR09875)
   chloride [extracellular] + L-carnitine [extracellular] + 2 Na+ [extracellular] → chloride [cytosol] + L-carnitine [cytosol] + 2 Na+ [cytosol]
   Genes: SLC6A14

1035. transport of arachidonate (cytosol to extracellular) (MAR00411)
   arachidonate [cytosol] + ATP [cytosol] + H2O [cytosol] → ADP [cytosol] + arachidonate [extracellular] + H+ [cytosol] + Pi [cytosol]
   Genes: ABCA1
   Evidence: PMID 16858612

1036. transport of arachidonate (cytosol to extracellular) (MAR00408)
   arachidonate [extracellular] → arachidonate [cytosol]
   Genes: SLC27A6 or FABP3 or SLC27A1 or CD36 or SLC27A3 or FABP2 or FABP1 or FABP7 or FABP5 or SLC27A4 or FABP6 or FABP4 or FABP12 or FABP9
   Evidence: PMID 12883891, 12856180, 11023036, 1554704, 18021224, 4553030, 793184, 8725559, 8781017, 12739169

1037. transport of arachidonate (cytosol to nucleus) (MAR00984)
   arachidonate [cytosol] ⇌ arachidonate [nucleus]

1038. ATP-Binding Cassette (ABC) Tcdb:3.A.1.203.3 (MAR02424)
   arachidonate [cytosol] + ATP [cytosol] + H2O [cytosol] → ADP [cytosol] + arachidonate [peroxisome] + H+ [cytosol] + Pi [cytosol]
   Genes: ABCD1
   Evidence: PMID 18619829

1039. transport of arachidonate (cytosol to extracellular) (MAR06124)
   arachidonate [extracellular] + HCO3- [cytosol] + S-glutathionyl-2-4-dinitrobenzene [cytosol] ⇌ arachidonate [cytosol] + HCO3- [extracellular] + S-glutathionyl-2-4-dinitrobenzene [extracellular]
   Genes: SLCO1B1
   Evidence: PMID 14579113, 11076396

1040. transport of arachidonate (cytosol to extracellular) (MAR06125)
   arachidonate [extracellular] + HCO3- [cytosol] + S-glutathionyl-ethacrynic acid [cytosol] ⇌ arachidonate [cytosol] + HCO3- [extracellular] + S-glutathionyl-ethacrynic acid [extracellular]
   Genes: SLCO1B1
   Evidence: PMID 14579113, 11076396

1041. transport of arachidonate and GSH (cytosol to extracellular) (MAR06218)
   arachidonate [extracellular] + GSH [cytosol] + HCO3- [cytosol] ⇌ arachidonate [cytosol] + GSH [extracellular] + HCO3- [extracellular]
   Evidence: PMID 11076394, 11076396, 14579113

1042. transport of GSH and noradrenaline (cytosol to extracellular) (MAR06214)
   GSH [cytosol] + HCO3- [cytosol] + noradrenaline [extracellular] ⇌ GSH [extracellular] + HCO3- [extracellular] + noradrenaline [cytosol]
   Genes: SLCO1A2 and SLCO1B3
   Evidence: PMID 14579113

1043. transport of GSH and serotonin (cytosol to extracellular) (MAR06215)
   GSH [cytosol] + HCO3- [cytosol] + serotonin [extracellular] ⇌ GSH [extracellular] + HCO3- [extracellular] + serotonin [cytosol]
   Genes: SLCO1A2 and SLCO1B3
   Evidence: PMID 14579113

1044. transport of GSH and LTD4 (cytosol to extracellular) (MAR06219)
   GSH [cytosol] + HCO3- [cytosol] + LTD4 [extracellular] ⇌ GSH [extracellular] + HCO3- [extracellular] + LTD4 [cytosol]
   Genes: SLCO2A1
   Evidence: PMID 11076394, 11076396, 14579113

1045. transport of GSH and leukotriene A4 (cytosol to extracellular) (MAR06221)
   GSH [cytosol] + HCO3- [cytosol] + leukotriene A4 [extracellular] ⇌ GSH [extracellular] + HCO3- [extracellular] + leukotriene A4 [cytosol]
   Genes: SLCO2A1
   Evidence: PMID 11076394, 11076396, 14579113

1046. transport of GSH and leukotriene B4 (cytosol to extracellular) (MAR06222)
   GSH [cytosol] + HCO3- [cytosol] + leukotriene B4 [extracellular] ⇌ GSH [extracellular] + HCO3- [extracellular] + leukotriene B4 [cytosol]
   Genes: SLCO2A1
   Evidence: PMID 11076394, 11076396, 14579113

1047. transport of GSH and leukotriene F4 (cytosol to extracellular) (MAR06223)
   GSH [cytosol] + HCO3- [cytosol] + leukotriene F4 [extracellular] ⇌ GSH [extracellular] + HCO3- [extracellular] + leukotriene F4 [cytosol]
   Evidence: PMID 11076394, 11076396, 14579113

1048. transport of GSH and prostaglandin A1 (cytosol to extracellular) (MAR06224)
   GSH [cytosol] + HCO3- [cytosol] + prostaglandin A1 [extracellular] ⇌ GSH [extracellular] + HCO3- [extracellular] + prostaglandin A1 [cytosol]
   Genes: SLCO2A1
   Evidence: PMID 11076394, 11076396, 14579113

1049. transport of GSH and prostaglandin A2 (cytosol to extracellular) (MAR06225)
   GSH [cytosol] + HCO3- [cytosol] + prostaglandin A2 [extracellular] ⇌ GSH [extracellular] + HCO3- [extracellular] + prostaglandin A2 [cytosol]
   Genes: SLCO2A1
   Evidence: PMID 11076394, 11076396, 14579113

1050. transport of GSH and prostaglandin B1 (cytosol to extracellular) (MAR06226)
   GSH [cytosol] + HCO3- [cytosol] + prostaglandin B1 [extracellular] ⇌ GSH [extracellular] + HCO3- [extracellular] + prostaglandin B1 [cytosol]
   Genes: SLCO2A1
   Evidence: PMID 11076394, 11076396, 14579113

1051. transport of GSH and prostaglandin B2 (cytosol to extracellular) (MAR06227)
   GSH [cytosol] + HCO3- [cytosol] + prostaglandin B2 [extracellular] ⇌ GSH [extracellular] + HCO3- [extracellular] + prostaglandin B2 [cytosol]
   Genes: SLCO2A1
   Evidence: PMID 11076394, 11076396, 14579113

1052. transport of GSH and prostaglandin C1 (cytosol to extracellular) (MAR06228)
   GSH [cytosol] + HCO3- [cytosol] + prostaglandin C1 [extracellular] ⇌ GSH [extracellular] + HCO3- [extracellular] + prostaglandin C1 [cytosol]
   Genes: SLCO2A1
   Evidence: PMID 11076394, 11076396, 14579113

1053. transport of GSH and prostaglandin C2 (cytosol to extracellular) (MAR06229)
   GSH [cytosol] + HCO3- [cytosol] + prostaglandin C2 [extracellular] ⇌ GSH [extracellular] + HCO3- [extracellular] + prostaglandin C2 [cytosol]
   Genes: SLCO2A1
   Evidence: PMID 11076394, 11076396, 14579113

1054. transport of GSH and prostaglandin D1 (cytosol to extracellular) (MAR06230)
   GSH [cytosol] + HCO3- [cytosol] + prostaglandin D1 [extracellular] ⇌ GSH [extracellular] + HCO3- [extracellular] + prostaglandin D1 [cytosol]
   Genes: SLCO2A1
   Evidence: PMID 11076394, 11076396, 14579113

1055. transport of GSH and prostaglandin D2 (cytosol to extracellular) (MAR06231)
   GSH [cytosol] + HCO3- [cytosol] + prostaglandin D2 [extracellular] ⇌ GSH [extracellular] + HCO3- [extracellular] + prostaglandin D2 [cytosol]
   Genes: SLCO2A1
   Evidence: PMID 11076394, 11076396, 14579113

1056. transport of GSH and prostaglandin D3 (cytosol to extracellular) (MAR06232)
   GSH [cytosol] + HCO3- [cytosol] + prostaglandin D3 [extracellular] ⇌ GSH [extracellular] + HCO3- [extracellular] + prostaglandin D3 [cytosol]
   Genes: SLCO2A1
   Evidence: PMID 11076394, 11076396, 14579113

1057. transport of GSH and prostaglandin E1 (cytosol to extracellular) (MAR06233)
   GSH [cytosol] + HCO3- [cytosol] + prostaglandin E1 [extracellular] ⇌ GSH [extracellular] + HCO3- [extracellular] + prostaglandin E1 [cytosol]
   Genes: SLCO2A1
   Evidence: PMID 11076394, 11076396, 14579113

1058. transport of GSH and prostaglandin E3 (cytosol to extracellular) (MAR06234)
   GSH [cytosol] + HCO3- [cytosol] + prostaglandin E3 [extracellular] ⇌ GSH [extracellular] + HCO3- [extracellular] + prostaglandin E3 [cytosol]
   Genes: SLCO2A1
   Evidence: PMID 11076394, 11076396, 14579113

1059. transport of GSH and prostaglandin F1alpha (cytosol to extracellular) (MAR06235)
   GSH [cytosol] + HCO3- [cytosol] + prostaglandin F1alpha [extracellular] ⇌ GSH [extracellular] + HCO3- [extracellular] + prostaglandin F1alpha [cytosol]
   Genes: SLCO2A1
   Evidence: PMID 11076394, 11076396, 14579113

1060. transport of GSH and prostaglandin F2alpha (cytosol to extracellular) (MAR06236)
   GSH [cytosol] + HCO3- [cytosol] + prostaglandin F2alpha [extracellular] ⇌ GSH [extracellular] + HCO3- [extracellular] + prostaglandin F2alpha [cytosol]
   Genes: SLCO2A1
   Evidence: PMID 11076394, 11076396, 14579113

1061. transport of GSH and prostaglandin F2beta (cytosol to extracellular) (MAR06237)
   GSH [cytosol] + HCO3- [cytosol] + prostaglandin F2beta [extracellular] ⇌ GSH [extracellular] + HCO3- [extracellular] + prostaglandin F2beta [cytosol]
   Genes: SLCO2A1
   Evidence: PMID 11076394, 11076396, 14579113

1062. transport of GSH and prostaglandin G2 (cytosol to extracellular) (MAR06238)
   GSH [cytosol] + HCO3- [cytosol] + prostaglandin G2 [extracellular] ⇌ GSH [extracellular] + HCO3- [extracellular] + prostaglandin G2 [cytosol]
   Genes: SLCO2A1
   Evidence: PMID 11076394, 11076396, 14579113

1063. transport of GSH and prostaglandin H2 (cytosol to extracellular) (MAR06239)
   GSH [cytosol] + HCO3- [cytosol] + prostaglandin H2 [extracellular] ⇌ GSH [extracellular] + HCO3- [extracellular] + prostaglandin H2 [cytosol]
   Genes: SLCO2A1
   Evidence: PMID 11076394, 11076396, 14579113

1064. transport of GSH and prostaglandin I2 (cytosol to extracellular) (MAR06240)
   GSH [cytosol] + HCO3- [cytosol] + prostaglandin I2 [extracellular] ⇌ GSH [extracellular] + HCO3- [extracellular] + prostaglandin I2 [cytosol]
   Genes: SLCO2A1
   Evidence: PMID 11076394, 11076396, 14579113

1065. transport of S-glutathionyl-2-4-dinitrobenzene (cytosol to extracellular) (MAR06112)
   HCO3- [cytosol] + S-glutathionyl-2-4-dinitrobenzene [cytosol] + thyroxine [extracellular] ⇌ HCO3- [extracellular] + S-glutathionyl-2-4-dinitrobenzene [extracellular] + thyroxine [cytosol]
   Genes: SLCO1A2 and SLCO1B3
   Evidence: PMID 14579113, 11076396

1066. transport of S-glutathionyl-ethacrynic acid (cytosol to extracellular) (MAR06113)
   HCO3- [cytosol] + S-glutathionyl-ethacrynic acid [cytosol] + thyroxine [extracellular] ⇌ HCO3- [extracellular] + S-glutathionyl-ethacrynic acid [extracellular] + thyroxine [cytosol]
   Genes: SLCO1A2 and SLCO1B3
   Evidence: PMID 14579113, 11076396

1067. transport of S-glutathionyl-2-4-dinitrobenzene (cytosol to extracellular) (MAR06115)
   HCO3- [cytosol] + S-glutathionyl-2-4-dinitrobenzene [cytosol] + triiodothyronine [extracellular] ⇌ HCO3- [extracellular] + S-glutathionyl-2-4-dinitrobenzene [extracellular] + triiodothyronine [cytosol]
   Genes: SLCO1A2 and SLCO1B3
   Evidence: PMID 14579113, 11076396

1068. transport of S-glutathionyl-ethacrynic acid (cytosol to extracellular) (MAR06116)
   HCO3- [cytosol] + S-glutathionyl-ethacrynic acid [cytosol] + triiodothyronine [extracellular] ⇌ HCO3- [extracellular] + S-glutathionyl-ethacrynic acid [extracellular] + triiodothyronine [cytosol]
   Genes: SLCO1A2 and SLCO1B3
   Evidence: PMID 14579113, 11076396

1069. transport of reverse triiodthyronine (cytosol to extracellular) (MAR06118)
   HCO3- [cytosol] + reverse triiodthyronine [extracellular] + S-glutathionyl-2-4-dinitrobenzene [cytosol] ⇌ HCO3- [extracellular] + reverse triiodthyronine [cytosol] + S-glutathionyl-2-4-dinitrobenzene [extracellular]
   Genes: SLCO1A2 and SLCO1B3
   Evidence: PMID 14579113, 11076396

1070. transport of reverse triiodthyronine (cytosol to extracellular) (MAR06119)
   HCO3- [cytosol] + reverse triiodthyronine [extracellular] + S-glutathionyl-ethacrynic acid [cytosol] ⇌ HCO3- [extracellular] + reverse triiodthyronine [cytosol] + S-glutathionyl-ethacrynic acid [extracellular]
   Genes: SLCO1A2 and SLCO1B3
   Evidence: PMID 14579113, 11076396

1071. transport of prostaglandin E2 (cytosol to extracellular) (MAR06121)
   HCO3- [cytosol] + prostaglandin E2 [extracellular] + S-glutathionyl-2-4-dinitrobenzene [cytosol] ⇌ HCO3- [extracellular] + prostaglandin E2 [cytosol] + S-glutathionyl-2-4-dinitrobenzene [extracellular]
   Genes: SLCO1A2 and SLCO1B3
   Evidence: PMID 14579113, 11076396

1072. transport of prostaglandin E2 (cytosol to extracellular) (MAR06122)
   HCO3- [cytosol] + prostaglandin E2 [extracellular] + S-glutathionyl-ethacrynic acid [cytosol] ⇌ HCO3- [extracellular] + prostaglandin E2 [cytosol] + S-glutathionyl-ethacrynic acid [extracellular]
   Genes: SLCO1A2 and SLCO1B3
   Evidence: PMID 14579113, 11076396

1073. transport of glutathionyl-leukotriene C4 (cytosol to extracellular) (MAR06126)
   glutathionyl-leukotriene C4 [cytosol] + HCO3- [cytosol] + leukotriene C4 [extracellular] ⇌ glutathionyl-leukotriene C4 [extracellular] + HCO3- [extracellular] + leukotriene C4 [cytosol]
   Genes: SLCO1B1
   Evidence: PMID 14579113, 11076396

1074. transport of dehydroepiandrosterone sulfate (cytosol to extracellular) (MAR06133)
   dehydroepiandrosterone sulfate [extracellular] + glutathionyl-leukotriene C4 [cytosol] + HCO3- [cytosol] ⇌ dehydroepiandrosterone sulfate [cytosol] + glutathionyl-leukotriene C4 [extracellular] + HCO3- [extracellular]
   Genes: SLCO1B1
   Evidence: PMID 14579113, 11076396

1075. transport of dehydroepiandrosterone sulfate (cytosol to extracellular) (MAR06134)
   dehydroepiandrosterone sulfate [extracellular] + HCO3- [cytosol] + S-glutathionyl-2-4-dinitrobenzene [cytosol] ⇌ dehydroepiandrosterone sulfate [cytosol] + HCO3- [extracellular] + S-glutathionyl-2-4-dinitrobenzene [extracellular]
   Genes: SLCO1B1
   Evidence: PMID 14579113, 11076396

1076. transport of dehydroepiandrosterone sulfate (cytosol to extracellular) (MAR06135)
   dehydroepiandrosterone sulfate [extracellular] + HCO3- [cytosol] + S-glutathionyl-ethacrynic acid [cytosol] ⇌ dehydroepiandrosterone sulfate [cytosol] + HCO3- [extracellular] + S-glutathionyl-ethacrynic acid [extracellular]
   Genes: SLCO1B1
   Evidence: PMID 14579113, 11076396

1077. transport of dehydroepiandrosterone sulfate (cytosol to endoplasmic reticulum) (MAR07951)
   dehydroepiandrosterone sulfate [cytosol] ⇌ dehydroepiandrosterone sulfate [endoplasmic reticulum]

1078. Dhea Transport by ABCa11 (MAR09877)
   ATP [cytosol] + dehydroepiandrosterone sulfate [cytosol] + H2O [cytosol] → ADP [cytosol] + dehydroepiandrosterone sulfate [extracellular] + H+ [cytosol] + Pi [cytosol]
   Genes: ABCC11

1079. transport of dehydroepiandrosterone sulfate (cytosol to extracellular) (MAR06249)
   dehydroepiandrosterone sulfate [extracellular] → dehydroepiandrosterone sulfate [cytosol]
   Genes: ABCC11 or SLCO2B1
   Evidence: PMID 12883891, 12856180, 11023036, 1554704, 18021224, 4553030, 793184, 8725559, 8781017, 12739169

1080. transport of dehydroepiandrosterone sulfate (cytosol to extracellular) (MAR08847)
   dehydroepiandrosterone sulfate [extracellular] + HCO3- [cytosol] → dehydroepiandrosterone sulfate [cytosol] + HCO3- [extracellular]
   Genes: SLCO1A2 or SLCO1B3 or SLCO1B1 or SLCO2B1

1081. transport of leukotriene C4 (cytosol to extracellular) (MAR06127)
   HCO3- [cytosol] + leukotriene C4 [extracellular] + S-glutathionyl-2-4-dinitrobenzene [cytosol] ⇌ HCO3- [extracellular] + leukotriene C4 [cytosol] + S-glutathionyl-2-4-dinitrobenzene [extracellular]
   Genes: SLCO1B1
   Evidence: PMID 14579113, 11076396

1082. transport of leukotriene C4 (cytosol to extracellular) (MAR06128)
   HCO3- [cytosol] + leukotriene C4 [extracellular] + S-glutathionyl-ethacrynic acid [cytosol] ⇌ HCO3- [extracellular] + leukotriene C4 [cytosol] + S-glutathionyl-ethacrynic acid [extracellular]
   Genes: SLCO1B1
   Evidence: PMID 14579113, 11076396

1083. transport of glutathionyl-leukotriene C4 and LTD4 (cytosol to extracellular) (MAR06139)
   glutathionyl-leukotriene C4 [cytosol] + HCO3- [cytosol] + LTD4 [extracellular] ⇌ glutathionyl-leukotriene C4 [extracellular] + HCO3- [extracellular] + LTD4 [cytosol]
   Genes: SLCO1B1
   Evidence: PMID 14579113, 11076396

1084. transport of glutathionyl-leukotriene C4 (cytosol to extracellular) (MAR06145)
   glutathionyl-leukotriene C4 [cytosol] + HCO3- [cytosol] + thromboxane B2 [extracellular] ⇌ glutathionyl-leukotriene C4 [extracellular] + HCO3- [extracellular] + thromboxane B2 [cytosol]
   Genes: SLCO1B1
   Evidence: PMID 14579113, 11076396

1085. transport of glutathionyl-leukotriene C4 (cytosol to extracellular) (MAR06148)
   glutathionyl-leukotriene C4 [cytosol] + HCO3- [cytosol] + leukotriene A4 [extracellular] ⇌ glutathionyl-leukotriene C4 [extracellular] + HCO3- [extracellular] + leukotriene A4 [cytosol]
   Genes: SLCO1B1
   Evidence: PMID 14579113, 11076396

1086. transport of glutathionyl-leukotriene C4 (cytosol to extracellular) (MAR06151)
   glutathionyl-leukotriene C4 [cytosol] + HCO3- [cytosol] + leukotriene B4 [extracellular] ⇌ glutathionyl-leukotriene C4 [extracellular] + HCO3- [extracellular] + leukotriene B4 [cytosol]
   Genes: SLCO1B1
   Evidence: PMID 14579113, 11076396

1087. transport of glutathionyl-leukotriene C4 (cytosol to extracellular) (MAR06154)
   glutathionyl-leukotriene C4 [cytosol] + HCO3- [cytosol] + leukotriene E4 [extracellular] ⇌ glutathionyl-leukotriene C4 [extracellular] + HCO3- [extracellular] + leukotriene E4 [cytosol]
   Genes: SLCO1B1
   Evidence: PMID 14579113, 11076396

1088. transport of glutathionyl-leukotriene C4 (cytosol to extracellular) (MAR06157)
   glutathionyl-leukotriene C4 [cytosol] + HCO3- [cytosol] + leukotriene F4 [extracellular] ⇌ glutathionyl-leukotriene C4 [extracellular] + HCO3- [extracellular] + leukotriene F4 [cytosol]
   Genes: SLCO1B1
   Evidence: PMID 14579113, 11076396

1089. transport of glutathionyl-leukotriene C4 (cytosol to extracellular) (MAR06163)
   glutathionyl-leukotriene C4 [cytosol] + HCO3- [cytosol] + prostaglandin A1 [extracellular] ⇌ glutathionyl-leukotriene C4 [extracellular] + HCO3- [extracellular] + prostaglandin A1 [cytosol]
   Genes: SLCO1B1
   Evidence: PMID 14579113, 11076396

1090. transport of glutathionyl-leukotriene C4 (cytosol to extracellular) (MAR06166)
   glutathionyl-leukotriene C4 [cytosol] + HCO3- [cytosol] + prostaglandin A2 [extracellular] ⇌ glutathionyl-leukotriene C4 [extracellular] + HCO3- [extracellular] + prostaglandin A2 [cytosol]
   Genes: SLCO1B1
   Evidence: PMID 14579113, 11076396

1091. transport of glutathionyl-leukotriene C4 (cytosol to extracellular) (MAR06169)
   glutathionyl-leukotriene C4 [cytosol] + HCO3- [cytosol] + prostaglandin B1 [extracellular] ⇌ glutathionyl-leukotriene C4 [extracellular] + HCO3- [extracellular] + prostaglandin B1 [cytosol]
   Genes: SLCO1B1
   Evidence: PMID 14579113, 11076396

1092. transport of glutathionyl-leukotriene C4 (cytosol to extracellular) (MAR06172)
   glutathionyl-leukotriene C4 [cytosol] + HCO3- [cytosol] + prostaglandin B2 [extracellular] ⇌ glutathionyl-leukotriene C4 [extracellular] + HCO3- [extracellular] + prostaglandin B2 [cytosol]
   Genes: SLCO1B1
   Evidence: PMID 14579113, 11076396

1093. transport of glutathionyl-leukotriene C4 (cytosol to extracellular) (MAR06175)
   glutathionyl-leukotriene C4 [cytosol] + HCO3- [cytosol] + prostaglandin C1 [extracellular] ⇌ glutathionyl-leukotriene C4 [extracellular] + HCO3- [extracellular] + prostaglandin C1 [cytosol]
   Genes: SLCO1B1
   Evidence: PMID 14579113, 11076396

1094. transport of glutathionyl-leukotriene C4 (cytosol to extracellular) (MAR06178)
   glutathionyl-leukotriene C4 [cytosol] + HCO3- [cytosol] + prostaglandin C2 [extracellular] ⇌ glutathionyl-leukotriene C4 [extracellular] + HCO3- [extracellular] + prostaglandin C2 [cytosol]
   Genes: SLCO1B1
   Evidence: PMID 14579113, 11076396

1095. transport of glutathionyl-leukotriene C4 (cytosol to extracellular) (MAR06181)
   glutathionyl-leukotriene C4 [cytosol] + HCO3- [cytosol] + prostaglandin D1 [extracellular] ⇌ glutathionyl-leukotriene C4 [extracellular] + HCO3- [extracellular] + prostaglandin D1 [cytosol]
   Genes: SLCO1B1
   Evidence: PMID 14579113, 11076396

1096. transport of glutathionyl-leukotriene C4 (cytosol to extracellular) (MAR06184)
   glutathionyl-leukotriene C4 [cytosol] + HCO3- [cytosol] + prostaglandin D2 [extracellular] ⇌ glutathionyl-leukotriene C4 [extracellular] + HCO3- [extracellular] + prostaglandin D2 [cytosol]
   Genes: SLCO1B1
   Evidence: PMID 14579113, 11076396

1097. transport of glutathionyl-leukotriene C4 (cytosol to extracellular) (MAR06187)
   glutathionyl-leukotriene C4 [cytosol] + HCO3- [cytosol] + prostaglandin D3 [extracellular] ⇌ glutathionyl-leukotriene C4 [extracellular] + HCO3- [extracellular] + prostaglandin D3 [cytosol]
   Genes: SLCO1B1
   Evidence: PMID 14579113, 11076396

1098. transport of glutathionyl-leukotriene C4 (cytosol to extracellular) (MAR06190)
   glutathionyl-leukotriene C4 [cytosol] + HCO3- [cytosol] + prostaglandin E1 [extracellular] ⇌ glutathionyl-leukotriene C4 [extracellular] + HCO3- [extracellular] + prostaglandin E1 [cytosol]
   Genes: SLCO1B1
   Evidence: PMID 14579113, 11076396

1099. transport of glutathionyl-leukotriene C4 (cytosol to extracellular) (MAR06193)
   glutathionyl-leukotriene C4 [cytosol] + HCO3- [cytosol] + prostaglandin E3 [extracellular] ⇌ glutathionyl-leukotriene C4 [extracellular] + HCO3- [extracellular] + prostaglandin E3 [cytosol]
   Genes: SLCO1B1
   Evidence: PMID 14579113, 11076396

1100. transport of glutathionyl-leukotriene C4 (cytosol to extracellular) (MAR06196)
   glutathionyl-leukotriene C4 [cytosol] + HCO3- [cytosol] + prostaglandin F1alpha [extracellular] ⇌ glutathionyl-leukotriene C4 [extracellular] + HCO3- [extracellular] + prostaglandin F1alpha [cytosol]
   Genes: SLCO1B1
   Evidence: PMID 14579113, 11076396

1101. transport of glutathionyl-leukotriene C4 (cytosol to extracellular) (MAR06199)
   glutathionyl-leukotriene C4 [cytosol] + HCO3- [cytosol] + prostaglandin F2alpha [extracellular] ⇌ glutathionyl-leukotriene C4 [extracellular] + HCO3- [extracellular] + prostaglandin F2alpha [cytosol]
   Genes: SLCO1B1
   Evidence: PMID 14579113, 11076396

1102. transport of glutathionyl-leukotriene C4 (cytosol to extracellular) (MAR06202)
   glutathionyl-leukotriene C4 [cytosol] + HCO3- [cytosol] + prostaglandin F2beta [extracellular] ⇌ glutathionyl-leukotriene C4 [extracellular] + HCO3- [extracellular] + prostaglandin F2beta [cytosol]
   Genes: SLCO1B1
   Evidence: PMID 14579113, 11076396

1103. transport of glutathionyl-leukotriene C4 (cytosol to extracellular) (MAR06205)
   glutathionyl-leukotriene C4 [cytosol] + HCO3- [cytosol] + prostaglandin G2 [extracellular] ⇌ glutathionyl-leukotriene C4 [extracellular] + HCO3- [extracellular] + prostaglandin G2 [cytosol]
   Genes: SLCO1B1
   Evidence: PMID 14579113, 11076396

1104. transport of glutathionyl-leukotriene C4 (cytosol to extracellular) (MAR06208)
   glutathionyl-leukotriene C4 [cytosol] + HCO3- [cytosol] + prostaglandin H2 [extracellular] ⇌ glutathionyl-leukotriene C4 [extracellular] + HCO3- [extracellular] + prostaglandin H2 [cytosol]
   Genes: SLCO1B1
   Evidence: PMID 14579113, 11076396

1105. transport of glutathionyl-leukotriene C4 (cytosol to extracellular) (MAR06211)
   glutathionyl-leukotriene C4 [cytosol] + HCO3- [cytosol] + prostaglandin I2 [extracellular] ⇌ glutathionyl-leukotriene C4 [extracellular] + HCO3- [extracellular] + prostaglandin I2 [cytosol]
   Genes: SLCO1B1
   Evidence: PMID 14579113, 11076396

1106. transport of LTD4 (cytosol to extracellular) (MAR06140)
   HCO3- [cytosol] + LTD4 [extracellular] + S-glutathionyl-2-4-dinitrobenzene [cytosol] ⇌ HCO3- [extracellular] + LTD4 [cytosol] + S-glutathionyl-2-4-dinitrobenzene [extracellular]
   Genes: SLCO1B1
   Evidence: PMID 14579113, 11076396

1107. transport of LTD4 and S-glutathionyl-ethacrynic acid (cytosol to extracellular) (MAR06141)
   HCO3- [cytosol] + LTD4 [extracellular] + S-glutathionyl-ethacrynic acid [cytosol] ⇌ HCO3- [extracellular] + LTD4 [cytosol] + S-glutathionyl-ethacrynic acid [extracellular]
   Genes: SLCO1B1
   Evidence: PMID 14579113, 11076396

1108. transport of S-glutathionyl-2-4-dinitrobenzene (cytosol to extracellular) (MAR06146)
   HCO3- [cytosol] + S-glutathionyl-2-4-dinitrobenzene [cytosol] + thromboxane B2 [extracellular] ⇌ HCO3- [extracellular] + S-glutathionyl-2-4-dinitrobenzene [extracellular] + thromboxane B2 [cytosol]
   Genes: SLCO1B1
   Evidence: PMID 14579113, 11076396

1109. transport of S-glutathionyl-ethacrynic acid (cytosol to extracellular) (MAR06147)
   HCO3- [cytosol] + S-glutathionyl-ethacrynic acid [cytosol] + thromboxane B2 [extracellular] ⇌ HCO3- [extracellular] + S-glutathionyl-ethacrynic acid [extracellular] + thromboxane B2 [cytosol]
   Genes: SLCO1B1
   Evidence: PMID 14579113, 11076396

1110. transport of leukotriene A4 (cytosol to extracellular) (MAR06149)
   HCO3- [cytosol] + leukotriene A4 [extracellular] + S-glutathionyl-2-4-dinitrobenzene [cytosol] ⇌ HCO3- [extracellular] + leukotriene A4 [cytosol] + S-glutathionyl-2-4-dinitrobenzene [extracellular]
   Genes: SLCO1B1
   Evidence: PMID 14579113, 11076396

1111. transport of leukotriene A4 (cytosol to extracellular) (MAR06150)
   HCO3- [cytosol] + leukotriene A4 [extracellular] + S-glutathionyl-ethacrynic acid [cytosol] ⇌ HCO3- [extracellular] + leukotriene A4 [cytosol] + S-glutathionyl-ethacrynic acid [extracellular]
   Genes: SLCO1B1
   Evidence: PMID 14579113, 11076396

1112. transport of leukotriene B4 (cytosol to extracellular) (MAR06152)
   HCO3- [cytosol] + leukotriene B4 [extracellular] + S-glutathionyl-2-4-dinitrobenzene [cytosol] ⇌ HCO3- [extracellular] + leukotriene B4 [cytosol] + S-glutathionyl-2-4-dinitrobenzene [extracellular]
   Genes: SLCO1B1
   Evidence: PMID 14579113, 11076396

1113. transport of leukotriene B4 (cytosol to extracellular) (MAR06153)
   HCO3- [cytosol] + leukotriene B4 [extracellular] + S-glutathionyl-ethacrynic acid [cytosol] ⇌ HCO3- [extracellular] + leukotriene B4 [cytosol] + S-glutathionyl-ethacrynic acid [extracellular]
   Genes: SLCO1B1
   Evidence: PMID 14579113, 11076396

1114. transport of leukotriene E4 (cytosol to extracellular) (MAR06155)
   HCO3- [cytosol] + leukotriene E4 [extracellular] + S-glutathionyl-2-4-dinitrobenzene [cytosol] ⇌ HCO3- [extracellular] + leukotriene E4 [cytosol] + S-glutathionyl-2-4-dinitrobenzene [extracellular]
   Genes: SLCO1B1
   Evidence: PMID 14579113, 11076396

1115. transport of leukotriene E4 (cytosol to extracellular) (MAR06156)
   HCO3- [cytosol] + leukotriene E4 [extracellular] + S-glutathionyl-ethacrynic acid [cytosol] ⇌ HCO3- [extracellular] + leukotriene E4 [cytosol] + S-glutathionyl-ethacrynic acid [extracellular]
   Genes: SLCO1B1
   Evidence: PMID 14579113, 11076396

1116. transport of leukotriene F4 (cytosol to extracellular) (MAR06158)
   HCO3- [cytosol] + leukotriene F4 [extracellular] + S-glutathionyl-2-4-dinitrobenzene [cytosol] ⇌ HCO3- [extracellular] + leukotriene F4 [cytosol] + S-glutathionyl-2-4-dinitrobenzene [extracellular]
   Genes: SLCO1B1
   Evidence: PMID 14579113, 11076396

1117. transport of leukotriene F4 (cytosol to extracellular) (MAR06159)
   HCO3- [cytosol] + leukotriene F4 [extracellular] + S-glutathionyl-ethacrynic acid [cytosol] ⇌ HCO3- [extracellular] + leukotriene F4 [cytosol] + S-glutathionyl-ethacrynic acid [extracellular]
   Genes: SLCO1B1
   Evidence: PMID 14579113, 11076396

1118. transport of prostaglandin A1 (cytosol to extracellular) (MAR06164)
   HCO3- [cytosol] + prostaglandin A1 [extracellular] + S-glutathionyl-2-4-dinitrobenzene [cytosol] ⇌ HCO3- [extracellular] + prostaglandin A1 [cytosol] + S-glutathionyl-2-4-dinitrobenzene [extracellular]
   Genes: SLCO1B1
   Evidence: PMID 14579113, 11076396

1119. transport of prostaglandin A1 (cytosol to extracellular) (MAR06165)
   HCO3- [cytosol] + prostaglandin A1 [extracellular] + S-glutathionyl-ethacrynic acid [cytosol] ⇌ HCO3- [extracellular] + prostaglandin A1 [cytosol] + S-glutathionyl-ethacrynic acid [extracellular]
   Genes: SLCO1B1
   Evidence: PMID 14579113, 11076396

1120. transport of prostaglandin A2 (cytosol to extracellular) (MAR06167)
   HCO3- [cytosol] + prostaglandin A2 [extracellular] + S-glutathionyl-2-4-dinitrobenzene [cytosol] ⇌ HCO3- [extracellular] + prostaglandin A2 [cytosol] + S-glutathionyl-2-4-dinitrobenzene [extracellular]
   Genes: SLCO1B1
   Evidence: PMID 14579113, 11076396

1121. transport of prostaglandin A2 (cytosol to extracellular) (MAR06168)
   HCO3- [cytosol] + prostaglandin A2 [extracellular] + S-glutathionyl-ethacrynic acid [cytosol] ⇌ HCO3- [extracellular] + prostaglandin A2 [cytosol] + S-glutathionyl-ethacrynic acid [extracellular]
   Genes: SLCO1B1
   Evidence: PMID 14579113, 11076396

1122. transport of prostaglandin B1 (cytosol to extracellular) (MAR06170)
   HCO3- [cytosol] + prostaglandin B1 [extracellular] + S-glutathionyl-2-4-dinitrobenzene [cytosol] ⇌ HCO3- [extracellular] + prostaglandin B1 [cytosol] + S-glutathionyl-2-4-dinitrobenzene [extracellular]
   Genes: SLCO1B1
   Evidence: PMID 14579113, 11076396

1123. transport of prostaglandin B1 (cytosol to extracellular) (MAR06171)
   HCO3- [cytosol] + prostaglandin B1 [extracellular] + S-glutathionyl-ethacrynic acid [cytosol] ⇌ HCO3- [extracellular] + prostaglandin B1 [cytosol] + S-glutathionyl-ethacrynic acid [extracellular]
   Genes: SLCO1B1
   Evidence: PMID 14579113, 11076396

1124. transport of prostaglandin B2 (cytosol to extracellular) (MAR06173)
   HCO3- [cytosol] + prostaglandin B2 [extracellular] + S-glutathionyl-2-4-dinitrobenzene [cytosol] ⇌ HCO3- [extracellular] + prostaglandin B2 [cytosol] + S-glutathionyl-2-4-dinitrobenzene [extracellular]
   Genes: SLCO1B1
   Evidence: PMID 14579113, 11076396

1125. transport of prostaglandin B2 (cytosol to extracellular) (MAR06174)
   HCO3- [cytosol] + prostaglandin B2 [extracellular] + S-glutathionyl-ethacrynic acid [cytosol] ⇌ HCO3- [extracellular] + prostaglandin B2 [cytosol] + S-glutathionyl-ethacrynic acid [extracellular]
   Genes: SLCO1B1
   Evidence: PMID 14579113, 11076396

1126. transport of prostaglandin C1 (cytosol to extracellular) (MAR06176)
   HCO3- [cytosol] + prostaglandin C1 [extracellular] + S-glutathionyl-2-4-dinitrobenzene [cytosol] ⇌ HCO3- [extracellular] + prostaglandin C1 [cytosol] + S-glutathionyl-2-4-dinitrobenzene [extracellular]
   Genes: SLCO1B1
   Evidence: PMID 14579113, 11076396

1127. transport of prostaglandin C1 (cytosol to extracellular) (MAR06177)
   HCO3- [cytosol] + prostaglandin C1 [extracellular] + S-glutathionyl-ethacrynic acid [cytosol] ⇌ HCO3- [extracellular] + prostaglandin C1 [cytosol] + S-glutathionyl-ethacrynic acid [extracellular]
   Genes: SLCO1B1
   Evidence: PMID 14579113, 11076396

1128. transport of prostaglandin C2 (cytosol to extracellular) (MAR06179)
   HCO3- [cytosol] + prostaglandin C2 [extracellular] + S-glutathionyl-2-4-dinitrobenzene [cytosol] ⇌ HCO3- [extracellular] + prostaglandin C2 [cytosol] + S-glutathionyl-2-4-dinitrobenzene [extracellular]
   Genes: SLCO1B1
   Evidence: PMID 14579113, 11076396

1129. transport of prostaglandin C2 (cytosol to extracellular) (MAR06180)
   HCO3- [cytosol] + prostaglandin C2 [extracellular] + S-glutathionyl-ethacrynic acid [cytosol] ⇌ HCO3- [extracellular] + prostaglandin C2 [cytosol] + S-glutathionyl-ethacrynic acid [extracellular]
   Genes: SLCO1B1
   Evidence: PMID 14579113, 11076396

1130. transport of prostaglandin D1 (cytosol to extracellular) (MAR06182)
   HCO3- [cytosol] + prostaglandin D1 [extracellular] + S-glutathionyl-2-4-dinitrobenzene [cytosol] ⇌ HCO3- [extracellular] + prostaglandin D1 [cytosol] + S-glutathionyl-2-4-dinitrobenzene [extracellular]
   Genes: SLCO1B1
   Evidence: PMID 14579113, 11076396

1131. transport of prostaglandin D1 (cytosol to extracellular) (MAR06183)
   HCO3- [cytosol] + prostaglandin D1 [extracellular] + S-glutathionyl-ethacrynic acid [cytosol] ⇌ HCO3- [extracellular] + prostaglandin D1 [cytosol] + S-glutathionyl-ethacrynic acid [extracellular]
   Genes: SLCO1B1
   Evidence: PMID 14579113, 11076396

1132. transport of prostaglandin D2 (cytosol to extracellular) (MAR06185)
   HCO3- [cytosol] + prostaglandin D2 [extracellular] + S-glutathionyl-2-4-dinitrobenzene [cytosol] ⇌ HCO3- [extracellular] + prostaglandin D2 [cytosol] + S-glutathionyl-2-4-dinitrobenzene [extracellular]
   Genes: SLCO1B1
   Evidence: PMID 14579113, 11076396

1133. transport of prostaglandin D2 (cytosol to extracellular) (MAR06186)
   HCO3- [cytosol] + prostaglandin D2 [extracellular] + S-glutathionyl-ethacrynic acid [cytosol] ⇌ HCO3- [extracellular] + prostaglandin D2 [cytosol] + S-glutathionyl-ethacrynic acid [extracellular]
   Genes: SLCO1B1
   Evidence: PMID 14579113, 11076396

1134. transport of prostaglandin D3 (cytosol to extracellular) (MAR06188)
   HCO3- [cytosol] + prostaglandin D3 [extracellular] + S-glutathionyl-2-4-dinitrobenzene [cytosol] ⇌ HCO3- [extracellular] + prostaglandin D3 [cytosol] + S-glutathionyl-2-4-dinitrobenzene [extracellular]
   Genes: SLCO1B1
   Evidence: PMID 14579113, 11076396